Glutamate metabolism in Staphylococcus aureus M0326
Subsystem of AGORA2 Staphylococcus aureus M0326, a genome-scale metabolic model of Staphylococcus aureus M0326, version 2.01. It holds 7 reactions and 8 genes.

1. 1-pyrroline-5-carboxylate dehydrogenase (P5CD), EC 1.5.1.12
   1-Pyrroline-5-carboxylate + 2 H2O + NAD+ → L-glutamate + H+ + NADH  (cytosol)
   Genes: SYE_RS14630

2. Glutamine Synthetase (GLNS), EC 6.3.1.2
   ATP + L-glutamate + Ammonium → ADP + L-glutamine + H+ + phosphate  (cytosol)
   Genes: 1157020.3.781_18.peg

3. L-Glutamate:NADP+ oxidoreductase (transaminating) (GLUOX), EC 1.4.1.13
   2 L-glutamate + NADP+ ⇌ 2-Oxoglutarate + L-glutamine + H+ + NADPH  (cytosol)
   Genes: SYE_RS17520 and SYE_RS17525

4. D-alanine transaminase (ALATA_D), EC 2.6.1.21
   2-Oxoglutarate + D-alanine ⇌ D-Glutamate + Pyruvate  (cytosol)
   Genes: SYE_RS10475

5. glutamate racemase (GLUR), EC 5.1.1.3
   D-Glutamate ⇌ L-glutamate  (cytosol)
   Genes: 1157020.3.618.peg

6. glutamate synthase (NADH2) (GLUSx), EC 1.4.1.13
   2-Oxoglutarate + L-glutamine + H+ + NADH → 2 L-glutamate + NAD+  (cytosol)
   Genes: 1157020.3.2653_1.peg or 1157020.3.2654_2.peg

7. 1-pyrroline-5-carboxylate dehydrogenase (PUTA3), EC 1.5.1.12
   L-Glutamate 5-semialdehyde + H2O + NAD+ → L-glutamate + 2 H+ + NADH  (cytosol)
   Genes: SYE_RS14630

Genes: SYE_RS10475, 1157020.3.781_18.peg, SYE_RS17520, SYE_RS17525, 1157020.3.618.peg, 1157020.3.2653_1.peg, 1157020.3.2654_2.peg, SYE_RS14630